(S)-lactate fermentation to propanoate, acetate and hydrogen in an organism or community that the file does not name
Subsystem of GCA_014931415.1 (dienerlab/2026_strain_course), a genome-scale metabolic model of an organism or community that the file does not name. It holds 17 reactions and 16 genes.

reaction | equation | compartment | EC | gene rule | PMID
Acetyl-CoA:formate C-acetyltransferase | Pyruvate + CoA => Acetyl-CoA + Formate | cytosol | 2.3.1.54 | CP063121_1_273 | -
acetyl-CoA:phosphate acetyltransferase | Phosphate + Acetyl-CoA <=> CoA + Acetylphosphate | cytosol | 2.3.1.8 | CP063121_1_1371 | -
ATP:acetate phosphotransferase | ATP + Acetate <=> ADP + Acetylphosphate | cytosol | 2.7.2.1 | CP063121_1_1372 or CP063121_1_492 | -
Formate-hydrogen lyase | H+ + Formate => CO2 + H2 | cytosol | - | CP063121_1_1310 and CP063121_1_1311 and CP063121_1_1312 and CP063121_1_1316 and CP063121_1_1318 | -
(S)-malate:NAD+ oxidoreductase | NAD + L-Malate <=> H+ + NADH + Oxaloacetate | cytosol | 1.1.1.37 | CP063121_1_1664 | -
(S)-malate hydro-lyase (fumarate-forming) | L-Malate <=> H2O + Fumarate | cytosol | 4.2.1.2 | CP063121_1_1794 or CP063121_1_914 | -
fumarate reductase | Fumarate + Menaquinol 8 => Succinate + Menaquinone 8 | cytosol | 1.3.5.1 | CP063121_1_831 or CP063121_1_832 | -
fumarate reductase complex (i.e. FRD, involved in anaerobic respiration, repressed in aerobic respiration) | Succinate + Ubiquinone-8 => Fumarate + Ubiquinol-8 | cytosol | 1.3.5.1 | CP063121_1_831 or CP063121_1_832 | -
fumarate reductase | Fumarate + 2-Demethylmenaquinol 8 => Succinate + 2-Demethylmenaquinone 8 | cytosol | 1.3.5.1 | CP063121_1_831 or CP063121_1_832 | -
Succinic dehydrogenase | Succinate + Ubiquinone-6 => Fumarate + Ubiquinol-6 | cytosol | 1.3.5.1 | CP063121_1_831 or CP063121_1_832 | -
fumarate reductase | Fumarate + Menaquinol6 => Succinate + Menaquinone6 | cytosol | 1.3.5.1 | CP063121_1_831 or CP063121_1_832 | -
succinate dehydrogenase (menaquinol 7:0 proton) | Fumarate [cytosol] + mql7 [extracellular space] <=> Succinate [cytosol] + Menaquinone 7 [extracellular space] | several | 1.3.5.1 | CP063121_1_831 or CP063121_1_832 | -
succinate dehydrogenase (methylmenaquinol 7: 0proton) | Fumarate [cytosol] + methymenaquinol 7 [extracellular space] => Succinate [cytosol] + methylmenaquinone 7 [extracellular space] | several | 1.3.5.1 | CP063121_1_831 or CP063121_1_832 | -
ATP:propanoate phosphotransferase | ATP + Propionate <=> ADP + Propionyl phosphate | cytosol | 2.7.2.15, 2.7.2.1 | CP063121_1_1372 or CP063121_1_492 | -
3-(3,5-Diiodo-4-hydroxyphenyl)lactate:NAD+ oxidoreductase | NAD + 3-(3,5-Diiodo-4-hydroxyphenyl)lactate <=> H+ + NADH + 3,5-Diiodo-4-hydroxyphenylpyruvate | cytosol | 1.1.1.37 | CP063121_1_1664 | -
propanoyl-CoA:formate C-propanoyltransferase | CoA + 2-Oxobutyrate => Formate + Propionyl-CoA | cytosol | 2.3.1.54 | CP063121_1_273 | -
methylmalonyl-CoA carboxy-lyase | H+ + L-methylmalonyl-CoA => CO2 + Propionyl-CoA | cytosol | 4.1.1.9 | CP063121_1_1683 or CP063121_1_1369 | -